Phospholipid Biosynthesis CL(16:0/16:0/14:0/17:0cycw7) (SMP0121581, PW122889)

Organism: Pseudomonas aeruginosa
Category: Metabolite Pathway / Metabolic
Propagated by homology from SMP0001270

Description
Phospholipids are membrane components in P. aeruginosa. All phospholipids contain sn-glycerol-3-phosphate esterified with fatty acids at the sn-1 and sn-2 positions. The reaction starts from a glycerone phosphate (dihydroxyacetone phosphate) produced in glycolysis. The glycerone phosphate is transformed into an sn-glycerol 3-phosphate (glycerol 3 phosphate) by NADPH-driven glycerol-3-phosphate dehydrogenase. sn-Glycerol 3-phosphate is transformed to a 1-acyl-sn-glycerol 3-phosphate (lysophosphatidic acid). This can be achieved by an sn-glycerol-3-phosphate acyltransferase that interacts either with a long-chain acyl-CoA or with an acyl-[acp]. The 1-acyl-sn-glycerol 3-phosphate is transformed into a 1,2-diacyl-sn-glycerol 3-phosphate (phosphatidic acid) through a 1-acylglycerol-3-phosphate O-acyltransferase. This compound is then converted into a CPD-diacylglycerol through a CTP phosphatidate cytididyltransferase. CPD-diacylglycerol can be transformed either into an L-1-phosphatidylserine or an L-1-phosphatidylglycerol-phosphate through a phosphatidylserine synthase or a phosphatidylglycerophosphate synthase, respectively. The L-1-phosphatidylserine transforms into L-1-phosphatidylethanolamine through a phosphatidylserine decarboxylase. On the other hand, L-1-phosphatidylglycerol-phosphate gets transformed into an L-1-phosphatidyl-glycerol through a phosphatidylglycerophosphatase. These 2 products combine to produce a cardiolipin and an ethanolamine. The L-1 phosphatidyl-glycerol can also interact with cardiolipin synthase resulting in a glycerol and a cardiolipin.

Reactions
1. Dihydroxyacetone phosphate + Hydrogen Ion + NADPH => NADP + Glycerol 3-phosphate; catalyst: glycerol-3-phosphate dehydrogenase (aerobic); EC 1.1.1.94
2. CDP-DG(14:0/17:0cycw7) + Glycerol 3-phosphate => Cytidine monophosphate + Hydrogen Ion + PGP(14:0/17:0cycw7); EC 2.7.8.5
3. Water + PGP(14:0/17:0cycw7) => PG(14:0/17:0cycw7) + Phosphate; catalyst: phosphatidylglycerophosphatase
4. PG(16:0/16:0) + PG(14:0/17:0cycw7) => Glycerol + CL(16:0/16:0/14:0/17:0cycw7); catalyst: cardiolipin synthase (clsA); EC 2.7.8.-
5. acyl-[acp] + Glycerol 3-phosphate => a holo-[acyl-carrier protein] + LPA(16:0/0:0); catalyst: Glycerol-3-phosphate acyltransferase (plsB); EC 2.3.1.15
6. LPA(16:0/0:0) + acyl-[acp] => a holo-[acyl-carrier protein] + PA(16:0/16:0); EC 2.3.1.51
7. Cytidine triphosphate + Hydrogen Ion + PA(16:0/16:0) => Pyrophosphate + CDP-DG(16:0/16:0)
8. L-Serine + CDP-DG(16:0/16:0) => Cytidine monophosphate + Hydrogen Ion + PS(16:0/16:0)
9. Hydrogen Ion + PS(16:0/16:0) => PE(16:0/16:0) + Carbon dioxide; catalyst: Phosphatidylserine decarboxylase proenzyme (psd)
10. PE(16:0/16:0) + PG(14:0/17:0cycw7) => Ethanolamine + CL(16:0/16:0/14:0/17:0cycw7)
11. Palmityl-CoA + LPA(16:0/0:0) => Coenzyme A + PA(16:0/16:0)
12. Palmityl-CoA + Glycerol 3-phosphate => Coenzyme A + LPA(16:0/0:0); catalyst: Glycerol-3-phosphate acyltransferase (plsB)

Linked pathways
Glycolysis and Pyruvate Dehydrogenase (SMP0000807) via Dihydroxyacetone phosphate

Proteins
Cardiolipin synthase A (clsA, B7V5T6); acyl-[acp]; Phosphatidylserine decarboxylase proenzyme (psd, A6VD70); Glycerol-3-phosphate acyltransferase (plsB, B7V2U0)

Metabolites
CDP-DG(14:0/17:0cycw7); CDP-DG(16:0/16:0); CL(16:0/16:0/14:0/17:0cycw7); Carbon dioxide; Coenzyme A; Cytidine monophosphate; Cytidine triphosphate; Dihydroxyacetone phosphate; Ethanolamine; Glycerol; Glycerol 3-phosphate; Hydrogen Ion; L-Serine; LPA(16:0/0:0); NADP; NADPH; PA(16:0/16:0); PE(16:0/16:0); PG(14:0/17:0cycw7); PG(16:0/16:0); PGP(14:0/17:0cycw7); PS(16:0/16:0); Palmityl-CoA; Phosphate; Pyrophosphate; Water; a holo-[acyl-carrier protein]

References
PMID 17038190, PMID 28767643, PMID 8654980, PMID 10984043, PMID 19047519